Model Exported from COBRA Toolbox (LucianaMartins26/DielModels): Diterpenoid biosynthesis
Organism: Arabidopsis thaliana
20 reactions and 11 genes.

1. copalyl diphosphate synthase / CPS / ent-kaurene synthetase A (GA1) (R02068_c_Day), EC 5.5.1.13
   Geranylgeranyl diphosphate Day → ent-Copalyl diphosphate Day  (unknownCompartment3 Day)
   Genes: GA1 [AT4G02780]

2. ent-kaurene synthase / ent-kaurene synthetase B (KS) (GA2) (R05092_c_Day), EC 4.2.3.19
   ent-Copalyl diphosphate Day → Pyrophosphate_c Day + ent-Kaurene Day  (unknownCompartment3 Day)
   Genes: GA2 [AT1G79460]

3. cytochrome P450 ent-kaurene oxidase (GA3) (R06291_c_Day), EC 1.14.13.78
   H+_c Day + NADPH Day + Oxygen_c Day + ent-Kaurene Day → H2O_c Day + Kaur-16-en-18-ol Day + NADP+ Day  (unknownCompartment3 Day)
   Genes: GA3 [AT5G25900]

4. cytochrome P450 ent-kaurene oxidase (GA3) (R06292_c_Day), EC 1.14.13.78
   H+_c Day + Kaur-16-en-18-ol Day + NADPH Day + Oxygen_c Day → 2 H2O_c Day + Kaur-16-en-18-al Day + NADP+ Day  (unknownCompartment3 Day)
   Genes: GA3 [AT5G25900]

5. cytochrome P450 ent-kaurene oxidase (GA3) (R06293_c_Day), EC 1.14.13.78
   Kaur-16-en-18-al Day + NADPH Day + Oxygen_c Day → H2O_c Day + Kaur-16-en-18-oic acid Day + NADP+ Day  (unknownCompartment3 Day)
   Genes: GA3 [AT5G25900]

6. ent-kaurenoic acid hydroxylase, putative / cytochrome P450, putative (R06294_c_Day), EC 1.14.13.79
   H+_c Day + Kaur-16-en-18-oic acid Day + NADPH Day + Oxygen_c Day → H2O_c Day + NADP+ Day + ent-7alpha-Hydroxykaur-16-en-19-oic acid Day  (unknownCompartment3 Day)
   Genes: KAO2 [AT2G32440]

7. ent-kaurenoic acid hydroxylase, putative / cytochrome P450, putative (R06295_c_Day), EC 1.14.13.79
   H+_c Day + NADPH Day + Oxygen_c Day + ent-7alpha-Hydroxykaur-16-en-19-oic acid Day → Gibberellin A12 aldehyde Day + 2 H2O_c Day + NADP+ Day  (unknownCompartment3 Day)
   Genes: KAO2 [AT2G32440]

8. ent-kaurenoic acid hydroxylase, putative / cytochrome P450, putative (R06297_c_Day), EC 1.14.13.79
   Gibberellin A12 aldehyde Day + NADPH Day + Oxygen_c Day → Gibberellin A12 Day + H2O_c Day + NADP+ Day  (unknownCompartment3 Day)
   Genes: KAO2 [AT2G32440]

9. gibberellin 20-oxidase (R06322_c_Day), EC 1.14.11.12
   2-Oxoglutarate_c Day + Gibberellin A12 Day + Oxygen_c Day → CO2_c Day + Gibberellin A15 open lactone Day + Succinate_c Day  (unknownCompartment3 Day)
   Genes: GA20OX1 [AT4G25420] or GA20OX3 [AT5G07200] or GA20OX2 [AT5G51810]

10. gibberellin 20-oxidase (R06323_c_Day), EC 1.14.11.12
   2-Oxoglutarate_c Day + Gibberellin A15 open lactone Day + Oxygen_c Day → CO2_c Day + Gibberellin A24 Day + H2O_c Day + Succinate_c Day  (unknownCompartment3 Day)
   Genes: GA20OX1 [AT4G25420] or GA20OX3 [AT5G07200] or GA20OX2 [AT5G51810]

11. gibberellin 20-oxidase (R06326_c_Day), EC 1.14.11.12
   Gibberellin A24 Day → CO2_c Day + Gibberellin A9 Day  (unknownCompartment3 Day)
   Genes: GA20OX1 [AT4G25420] or GA20OX3 [AT5G07200] or GA20OX2 [AT5G51810]

12. gibberellin 3-beta-dioxygenase / gibberellin 3 beta-hydroxylase (GA4) (R06336_c_Day), EC 1.14.11.15
   2-Oxoglutarate_c Day + Gibberellin A9 Day + Oxygen_c Day → CO2_c Day + Gibberellin A4 Day + Succinate_c Day  (unknownCompartment3 Day)
   Genes: GA3OX1 [AT1G15550] or GA3OX2 [AT1G80340]

13. gibberellin 2-oxidase / GA2-oxidase (GA2OX2) (R06338_c_Day), EC 1.14.11.13
   2-Oxoglutarate_c Day + Gibberellin A4 Day + Oxygen_c Day → CO2_c Day + Gibberellin A34 Day + Succinate_c Day  (unknownCompartment3 Day)
   Genes: ATGA2OX1 [AT1G78440] or ATGA2OX3 [AT2G34555]

14. gibberellin 2-oxidase / GA2-oxidase (GA2OX2) (R06337_c_Day), EC 1.14.11.13
   2-Oxoglutarate_c Day + Gibberellin A9 Day + Oxygen_c Day → CO2_c Day + Gibberellin A51 Day + Succinate_c Day  (unknownCompartment3 Day)
   Genes: ATGA2OX1 [AT1G78440] or ATGA2OX3 [AT2G34555]

15. ent-kaurenoic acid hydroxylase, putative / cytochrome P450, putative (R06296_c_Day), EC 1.14.13.79
   H+_c Day + NADPH Day + Oxygen_c Day + ent-7alpha-Hydroxykaur-16-en-19-oic acid Day → 6beta,7beta-Dihydroxykaurenoic acid Day + H2O_c Day + NADP+ Day  (unknownCompartment3 Day)
   Genes: KAO2 [AT2G32440]

16. gibberellin 2-oxidase / GA2-oxidase (GA2OX2) (R03008_c_Day), EC 1.14.11.13
   2-Oxoglutarate_c Day + Gibberellin A1 Day + Oxygen_c Day → 2beta-Hydroxygibberellin 1 Day + CO2_c Day + Succinate_c Day  (unknownCompartment3 Day)
   Genes: ATGA2OX1 [AT1G78440] or ATGA2OX3 [AT2G34555]

17. gibberellin 20-oxidase (R05097_c_Day), EC 1.14.11.12
   2-Oxoglutarate_c Day + Gibberellin A53 Day + Oxygen_c Day → CO2_c Day + Gibberellin A44 diacid Day + Succinate_c Day  (unknownCompartment3 Day)
   Genes: GA20OX1 [AT4G25420] or GA20OX3 [AT5G07200] or GA20OX2 [AT5G51810]

18. gibberellin 20-oxidase (R03806_c_Day), EC 1.14.11.12
   2-Oxoglutarate_c Day + Gibberellin A44 diacid Day + Oxygen_c Day → CO2_c Day + Gibberellin A19 Day + H2O_c Day + Succinate_c Day  (unknownCompartment3 Day)
   Genes: GA20OX1 [AT4G25420] or GA20OX3 [AT5G07200] or GA20OX2 [AT5G51810]

19. gibberellin 20-oxidase (R03807_c_Day), EC 1.14.11.12
   Gibberellin A19 Day → CO2_c Day + Gibberellin A20 Day  (unknownCompartment3 Day)
   Genes: GA20OX1 [AT4G25420] or GA20OX3 [AT5G07200] or GA20OX2 [AT5G51810]

20. gibberellin 2-oxidase / GA2-oxidase (GA2OX2) (R03809_c_Day), EC 1.14.11.13
   2-Oxoglutarate_c Day + Gibberellin A20 Day + Oxygen_c Day → CO2_c Day + Gibberellin A29 Day + Succinate_c Day  (unknownCompartment3 Day)
   Genes: ATGA2OX1 [AT1G78440] or ATGA2OX3 [AT2G34555]